ecYeastGEM_batch (CellFactory-ecYeastGEM) (daiki-ida/FastKnock): Reactions with no subsystem (part 7 of 11)
Organism: Saccharomyces cerevisiae S288C
2912 reactions and 975 genes.

1427. PI 3-P phosphatase (1-18:1, 2-18:1), cytoplasm (No1)
   3.3347e-07 prot_P47147 + pmet_r_3127 -> phosphate + 1-phosphatidyl-1D-myo-inositol (1-18:1, 2-18:1)  (cytoplasm)
   Genes: YMR1

1428. 1-phosphatidyl-1D-myo-inositol (1-18:1, 2-18:1) [cytoplasm] SLIME rxn
   1-phosphatidyl-1D-myo-inositol (1-18:1, 2-18:1) -> 0.86312 1-phosphatidyl-1D-myo-inositol backbone + 0.564934 C18:1 chain  (cytoplasm)

1429. PI 3-P phosphatase (1-18:1, 2-18:1), cytoplasm (No2)
   2.5253e-05 prot_P50942 + pmet_r_3127 -> phosphate + 1-phosphatidyl-1D-myo-inositol (1-18:1, 2-18:1)  (cytoplasm)
   Genes: INP52

1430. PI 3-P phosphatase (1-18:1, 2-18:1), cytoplasm (No3)
   2.5253e-05 prot_Q12271 + pmet_r_3127 -> phosphate + 1-phosphatidyl-1D-myo-inositol (1-18:1, 2-18:1)  (cytoplasm)
   Genes: INP53

1431. PI 3,5-P2 phosphatase (1-18:1, 2-18:1), cytoplasm (No2)
   2.5253e-05 prot_Q12271 + pmet_r_3191 -> phosphate + 1-phosphatidyl-1D-myo-inositol 3-phosphate (1-18:1, 2-18:1)  (cytoplasm)
   Genes: INP53

1432. PI 4,5-P2 phosphatase (1-16:0, 2-16:1), cell envelope (arm)
   1-phosphatidyl-1D-myo-inositol 4,5-bisphosphate (1-16:0, 2-16:1) + H2O -> pmet_r_3192  (cell envelope)
   Genes: INP51 or INP52 or INP53

1433. PI 4,5-P2 phosphatase (1-16:1, 2-16:1), cell envelope (arm)
   1-phosphatidyl-1D-myo-inositol 4,5-bisphosphate (1-16:1, 2-16:1) + H2O -> pmet_r_3193  (cell envelope)
   Genes: INP51 or INP52 or INP53

1434. PI 4,5-P2 phosphatase (1-18:0, 2-16:1), cell envelope (arm)
   1-phosphatidyl-1D-myo-inositol 4,5-bisphosphate (1-18:0, 2-16:1) + H2O -> pmet_r_3194  (cell envelope)
   Genes: INP51 or INP52 or INP53

1435. PI 4,5-P2 phosphatase (1-18:1, 2-16:1), cell envelope (arm)
   1-phosphatidyl-1D-myo-inositol 4,5-bisphosphate (1-18:1, 2-16:1) + H2O -> pmet_r_3195  (cell envelope)
   Genes: INP51 or INP52 or INP53

1436. PI 4,5-P2 phosphatase (1-16:0, 2-18:1), cell envelope (arm)
   1-phosphatidyl-1D-myo-inositol 4,5-bisphosphate (1-16:0, 2-18:1) + H2O -> pmet_r_3196  (cell envelope)
   Genes: INP51 or INP52 or INP53

1437. PI 4,5-P2 phosphatase (1-16:1, 2-18:1), cell envelope (arm)
   1-phosphatidyl-1D-myo-inositol 4,5-bisphosphate (1-16:1, 2-18:1) + H2O -> pmet_r_3197  (cell envelope)
   Genes: INP51 or INP52 or INP53

1438. PI 4,5-P2 phosphatase (1-18:0, 2-18:1), cell envelope (arm)
   1-phosphatidyl-1D-myo-inositol 4,5-bisphosphate (1-18:0, 2-18:1) + H2O -> pmet_r_3198  (cell envelope)
   Genes: INP51 or INP52 or INP53

1439. PI 4,5-P2 phosphatase (1-18:1, 2-18:1), cell envelope (arm)
   1-phosphatidyl-1D-myo-inositol 4,5-bisphosphate (1-18:1, 2-18:1) + H2O -> pmet_r_3199  (cell envelope)
   Genes: INP51 or INP52 or INP53

1440. PI 4,5-P2 phosphatase (1-16:0, 2-16:1), cytoplasm (arm)
   H2O + 1-phosphatidyl-1D-myo-inositol 4,5-bisphosphate (1-16:0, 2-16:1) -> pmet_r_3200  (cytoplasm)
   Genes: INP51 or INP52 or INP53

1441. PI 4,5-P2 phosphatase (1-16:0, 2-16:1), cytoplasm (No1)
   2.5253e-05 prot_P40559 + pmet_r_3200 -> phosphate + 1-phosphatidyl-1D-myo-inositol 4-phosphate (1-16:0, 2-16:1)  (cytoplasm)
   Genes: INP51

1442. PI 4-P phosphatase (1-16:0, 2-16:1), cytoplasm (arm)
   H2O + 1-phosphatidyl-1D-myo-inositol 4-phosphate (1-16:0, 2-16:1) -> pmet_r_3152  (cytoplasm)
   Genes: INP52 or INP53

1443. PI 4-P phosphatase (1-16:0, 2-16:1), cytoplasm (No1)
   2.5253e-05 prot_P50942 + pmet_r_3152 -> phosphate + 1-phosphatidyl-1D-myo-inositol (1-16:0, 2-16:1)  (cytoplasm)
   Genes: INP52

1444. PI 4-P phosphatase (1-16:0, 2-16:1), cytoplasm (No2)
   2.5253e-05 prot_Q12271 + pmet_r_3152 -> phosphate + 1-phosphatidyl-1D-myo-inositol (1-16:0, 2-16:1)  (cytoplasm)
   Genes: INP53

1445. PI 4,5-P2 phosphatase (1-16:0, 2-16:1), cytoplasm (No2)
   2.5253e-05 prot_P50942 + pmet_r_3200 -> phosphate + 1-phosphatidyl-1D-myo-inositol 4-phosphate (1-16:0, 2-16:1)  (cytoplasm)
   Genes: INP52

1446. PI 4,5-P2 phosphatase (1-16:0, 2-16:1), cytoplasm (No3)
   2.5253e-05 prot_Q12271 + pmet_r_3200 -> phosphate + 1-phosphatidyl-1D-myo-inositol 4-phosphate (1-16:0, 2-16:1)  (cytoplasm)
   Genes: INP53

1447. PI 4,5-P2 phosphatase (1-16:1, 2-16:1), cytoplasm (arm)
   H2O + 1-phosphatidyl-1D-myo-inositol 4,5-bisphosphate (1-16:1, 2-16:1) -> pmet_r_3201  (cytoplasm)
   Genes: INP51 or INP52 or INP53

1448. PI 4,5-P2 phosphatase (1-16:1, 2-16:1), cytoplasm (No1)
   2.5253e-05 prot_P40559 + pmet_r_3201 -> phosphate + 1-phosphatidyl-1D-myo-inositol 4-phosphate (1-16:1, 2-16:1)  (cytoplasm)
   Genes: INP51

1449. PI 4-P phosphatase (1-16:1, 2-16:1), cytoplasm (arm)
   H2O + 1-phosphatidyl-1D-myo-inositol 4-phosphate (1-16:1, 2-16:1) -> pmet_r_3153  (cytoplasm)
   Genes: INP52 or INP53

1450. PI 4-P phosphatase (1-16:1, 2-16:1), cytoplasm (No1)
   2.5253e-05 prot_P50942 + pmet_r_3153 -> phosphate + 1-phosphatidyl-1D-myo-inositol (1-16:1, 2-16:1)  (cytoplasm)
   Genes: INP52

1451. PI 4-P phosphatase (1-16:1, 2-16:1), cytoplasm (No2)
   2.5253e-05 prot_Q12271 + pmet_r_3153 -> phosphate + 1-phosphatidyl-1D-myo-inositol (1-16:1, 2-16:1)  (cytoplasm)
   Genes: INP53

1452. PI 4,5-P2 phosphatase (1-16:1, 2-16:1), cytoplasm (No2)
   2.5253e-05 prot_P50942 + pmet_r_3201 -> phosphate + 1-phosphatidyl-1D-myo-inositol 4-phosphate (1-16:1, 2-16:1)  (cytoplasm)
   Genes: INP52

1453. PI 4,5-P2 phosphatase (1-16:1, 2-16:1), cytoplasm (No3)
   2.5253e-05 prot_Q12271 + pmet_r_3201 -> phosphate + 1-phosphatidyl-1D-myo-inositol 4-phosphate (1-16:1, 2-16:1)  (cytoplasm)
   Genes: INP53

1454. PI 4,5-P2 phosphatase (1-18:0, 2-16:1), cytoplasm (arm)
   H2O + 1-phosphatidyl-1D-myo-inositol 4,5-bisphosphate (1-18:0, 2-16:1) -> pmet_r_3202  (cytoplasm)
   Genes: INP51 or INP52 or INP53

1455. PI 4,5-P2 phosphatase (1-18:0, 2-16:1), cytoplasm (No1)
   2.5253e-05 prot_P40559 + pmet_r_3202 -> phosphate + 1-phosphatidyl-1D-myo-inositol 4-phosphate (1-18:0, 2-16:1)  (cytoplasm)
   Genes: INP51

1456. PI 4-P phosphatase (1-18:0, 2-16:1), cytoplasm (arm)
   H2O + 1-phosphatidyl-1D-myo-inositol 4-phosphate (1-18:0, 2-16:1) -> pmet_r_3154  (cytoplasm)
   Genes: INP52 or INP53

1457. PI 4-P phosphatase (1-18:0, 2-16:1), cytoplasm (No1)
   2.5253e-05 prot_P50942 + pmet_r_3154 -> phosphate + 1-phosphatidyl-1D-myo-inositol (1-18:0, 2-16:1)  (cytoplasm)
   Genes: INP52

1458. PI 4-P phosphatase (1-18:0, 2-16:1), cytoplasm (No2)
   2.5253e-05 prot_Q12271 + pmet_r_3154 -> phosphate + 1-phosphatidyl-1D-myo-inositol (1-18:0, 2-16:1)  (cytoplasm)
   Genes: INP53

1459. PI 4,5-P2 phosphatase (1-18:0, 2-16:1), cytoplasm (No2)
   2.5253e-05 prot_P50942 + pmet_r_3202 -> phosphate + 1-phosphatidyl-1D-myo-inositol 4-phosphate (1-18:0, 2-16:1)  (cytoplasm)
   Genes: INP52

1460. PI 4,5-P2 phosphatase (1-18:0, 2-16:1), cytoplasm (No3)
   2.5253e-05 prot_Q12271 + pmet_r_3202 -> phosphate + 1-phosphatidyl-1D-myo-inositol 4-phosphate (1-18:0, 2-16:1)  (cytoplasm)
   Genes: INP53

1461. PI 4,5-P2 phosphatase (1-18:1, 2-16:1), cytoplasm (arm)
   H2O + 1-phosphatidyl-1D-myo-inositol 4,5-bisphosphate (1-18:1, 2-16:1) -> pmet_r_3203  (cytoplasm)
   Genes: INP51 or INP52 or INP53

1462. PI 4,5-P2 phosphatase (1-18:1, 2-16:1), cytoplasm (No1)
   2.5253e-05 prot_P40559 + pmet_r_3203 -> phosphate + 1-phosphatidyl-1D-myo-inositol 4-phosphate (1-18:1, 2-16:1)  (cytoplasm)
   Genes: INP51

1463. PI 4-P phosphatase (1-18:1, 2-16:1), cytoplasm (arm)
   H2O + 1-phosphatidyl-1D-myo-inositol 4-phosphate (1-18:1, 2-16:1) -> pmet_r_3155  (cytoplasm)
   Genes: INP52 or INP53

1464. PI 4-P phosphatase (1-18:1, 2-16:1), cytoplasm (No1)
   2.5253e-05 prot_P50942 + pmet_r_3155 -> phosphate + 1-phosphatidyl-1D-myo-inositol (1-18:1, 2-16:1)  (cytoplasm)
   Genes: INP52

1465. PI 4-P phosphatase (1-18:1, 2-16:1), cytoplasm (No2)
   2.5253e-05 prot_Q12271 + pmet_r_3155 -> phosphate + 1-phosphatidyl-1D-myo-inositol (1-18:1, 2-16:1)  (cytoplasm)
   Genes: INP53

1466. PI 4,5-P2 phosphatase (1-18:1, 2-16:1), cytoplasm (No2)
   2.5253e-05 prot_P50942 + pmet_r_3203 -> phosphate + 1-phosphatidyl-1D-myo-inositol 4-phosphate (1-18:1, 2-16:1)  (cytoplasm)
   Genes: INP52

1467. PI 4,5-P2 phosphatase (1-18:1, 2-16:1), cytoplasm (No3)
   2.5253e-05 prot_Q12271 + pmet_r_3203 -> phosphate + 1-phosphatidyl-1D-myo-inositol 4-phosphate (1-18:1, 2-16:1)  (cytoplasm)
   Genes: INP53

1468. PI 4,5-P2 phosphatase (1-16:0, 2-18:1), cytoplasm (arm)
   H2O + 1-phosphatidyl-1D-myo-inositol 4,5-bisphosphate (1-16:0, 2-18:1) -> pmet_r_3204  (cytoplasm)
   Genes: INP51 or INP52 or INP53

1469. PI 4,5-P2 phosphatase (1-16:0, 2-18:1), cytoplasm (No1)
   2.5253e-05 prot_P40559 + pmet_r_3204 -> phosphate + 1-phosphatidyl-1D-myo-inositol 4-phosphate (1-16:0, 2-18:1)  (cytoplasm)
   Genes: INP51

1470. PI 4-P phosphatase (1-16:0, 2-18:1), cytoplasm (arm)
   H2O + 1-phosphatidyl-1D-myo-inositol 4-phosphate (1-16:0, 2-18:1) -> pmet_r_3156  (cytoplasm)
   Genes: INP52 or INP53

1471. PI 4-P phosphatase (1-16:0, 2-18:1), cytoplasm (No1)
   2.5253e-05 prot_P50942 + pmet_r_3156 -> phosphate + 1-phosphatidyl-1D-myo-inositol (1-16:0, 2-18:1)  (cytoplasm)
   Genes: INP52

1472. PI 4-P phosphatase (1-16:0, 2-18:1), cytoplasm (No2)
   2.5253e-05 prot_Q12271 + pmet_r_3156 -> phosphate + 1-phosphatidyl-1D-myo-inositol (1-16:0, 2-18:1)  (cytoplasm)
   Genes: INP53

1473. PI 4,5-P2 phosphatase (1-16:0, 2-18:1), cytoplasm (No2)
   2.5253e-05 prot_P50942 + pmet_r_3204 -> phosphate + 1-phosphatidyl-1D-myo-inositol 4-phosphate (1-16:0, 2-18:1)  (cytoplasm)
   Genes: INP52

1474. PI 4,5-P2 phosphatase (1-16:0, 2-18:1), cytoplasm (No3)
   2.5253e-05 prot_Q12271 + pmet_r_3204 -> phosphate + 1-phosphatidyl-1D-myo-inositol 4-phosphate (1-16:0, 2-18:1)  (cytoplasm)
   Genes: INP53

1475. PI 4,5-P2 phosphatase (1-16:1, 2-18:1), cytoplasm (arm)
   H2O + 1-phosphatidyl-1D-myo-inositol 4,5-bisphosphate (1-16:1, 2-18:1) -> pmet_r_3205  (cytoplasm)
   Genes: INP51 or INP52 or INP53

1476. PI 4,5-P2 phosphatase (1-16:1, 2-18:1), cytoplasm (No1)
   2.5253e-05 prot_P40559 + pmet_r_3205 -> phosphate + 1-phosphatidyl-1D-myo-inositol 4-phosphate (1-16:1, 2-18:1)  (cytoplasm)
   Genes: INP51

1477. PI 4-P phosphatase (1-16:1, 2-18:1), cytoplasm (arm)
   H2O + 1-phosphatidyl-1D-myo-inositol 4-phosphate (1-16:1, 2-18:1) -> pmet_r_3157  (cytoplasm)
   Genes: INP52 or INP53

1478. PI 4-P phosphatase (1-16:1, 2-18:1), cytoplasm (No1)
   2.5253e-05 prot_P50942 + pmet_r_3157 -> phosphate + 1-phosphatidyl-1D-myo-inositol (1-16:1, 2-18:1)  (cytoplasm)
   Genes: INP52

1479. PI 4-P phosphatase (1-16:1, 2-18:1), cytoplasm (No2)
   2.5253e-05 prot_Q12271 + pmet_r_3157 -> phosphate + 1-phosphatidyl-1D-myo-inositol (1-16:1, 2-18:1)  (cytoplasm)
   Genes: INP53

1480. PI 4,5-P2 phosphatase (1-16:1, 2-18:1), cytoplasm (No2)
   2.5253e-05 prot_P50942 + pmet_r_3205 -> phosphate + 1-phosphatidyl-1D-myo-inositol 4-phosphate (1-16:1, 2-18:1)  (cytoplasm)
   Genes: INP52

1481. PI 4,5-P2 phosphatase (1-16:1, 2-18:1), cytoplasm (No3)
   2.5253e-05 prot_Q12271 + pmet_r_3205 -> phosphate + 1-phosphatidyl-1D-myo-inositol 4-phosphate (1-16:1, 2-18:1)  (cytoplasm)
   Genes: INP53

1482. PI 4,5-P2 phosphatase (1-18:0, 2-18:1), cytoplasm (arm)
   H2O + 1-phosphatidyl-1D-myo-inositol 4,5-bisphosphate (1-18:0, 2-18:1) -> pmet_r_3206  (cytoplasm)
   Genes: INP51 or INP52 or INP53

1483. PI 4,5-P2 phosphatase (1-18:0, 2-18:1), cytoplasm (No1)
   2.5253e-05 prot_P40559 + pmet_r_3206 -> phosphate + 1-phosphatidyl-1D-myo-inositol 4-phosphate (1-18:0, 2-18:1)  (cytoplasm)
   Genes: INP51

1484. PI 4-P phosphatase (1-18:0, 2-18:1), cytoplasm (arm)
   H2O + 1-phosphatidyl-1D-myo-inositol 4-phosphate (1-18:0, 2-18:1) -> pmet_r_3158  (cytoplasm)
   Genes: INP52 or INP53

1485. PI 4-P phosphatase (1-18:0, 2-18:1), cytoplasm (No1)
   2.5253e-05 prot_P50942 + pmet_r_3158 -> phosphate + 1-phosphatidyl-1D-myo-inositol (1-18:0, 2-18:1)  (cytoplasm)
   Genes: INP52

1486. PI 4-P phosphatase (1-18:0, 2-18:1), cytoplasm (No2)
   2.5253e-05 prot_Q12271 + pmet_r_3158 -> phosphate + 1-phosphatidyl-1D-myo-inositol (1-18:0, 2-18:1)  (cytoplasm)
   Genes: INP53

1487. PI 4,5-P2 phosphatase (1-18:0, 2-18:1), cytoplasm (No2)
   2.5253e-05 prot_P50942 + pmet_r_3206 -> phosphate + 1-phosphatidyl-1D-myo-inositol 4-phosphate (1-18:0, 2-18:1)  (cytoplasm)
   Genes: INP52

1488. PI 4,5-P2 phosphatase (1-18:0, 2-18:1), cytoplasm (No3)
   2.5253e-05 prot_Q12271 + pmet_r_3206 -> phosphate + 1-phosphatidyl-1D-myo-inositol 4-phosphate (1-18:0, 2-18:1)  (cytoplasm)
   Genes: INP53

1489. PI 4,5-P2 phosphatase (1-18:1, 2-18:1), cytoplasm (arm)
   H2O + 1-phosphatidyl-1D-myo-inositol 4,5-bisphosphate (1-18:1, 2-18:1) -> pmet_r_3207  (cytoplasm)
   Genes: INP51 or INP52 or INP53

1490. PI 4,5-P2 phosphatase (1-18:1, 2-18:1), cytoplasm (No1)
   2.5253e-05 prot_P40559 + pmet_r_3207 -> phosphate + 1-phosphatidyl-1D-myo-inositol 4-phosphate (1-18:1, 2-18:1)  (cytoplasm)
   Genes: INP51

1491. PI 4-P phosphatase (1-18:1, 2-18:1), cytoplasm (arm)
   H2O + 1-phosphatidyl-1D-myo-inositol 4-phosphate (1-18:1, 2-18:1) -> pmet_r_3159  (cytoplasm)
   Genes: INP52 or INP53

1492. PI 4-P phosphatase (1-18:1, 2-18:1), cytoplasm (No1)
   2.5253e-05 prot_P50942 + pmet_r_3159 -> phosphate + 1-phosphatidyl-1D-myo-inositol (1-18:1, 2-18:1)  (cytoplasm)
   Genes: INP52

1493. PI 4-P phosphatase (1-18:1, 2-18:1), cytoplasm (No2)
   2.5253e-05 prot_Q12271 + pmet_r_3159 -> phosphate + 1-phosphatidyl-1D-myo-inositol (1-18:1, 2-18:1)  (cytoplasm)
   Genes: INP53

1494. PI 4,5-P2 phosphatase (1-18:1, 2-18:1), cytoplasm (No2)
   2.5253e-05 prot_P50942 + pmet_r_3207 -> phosphate + 1-phosphatidyl-1D-myo-inositol 4-phosphate (1-18:1, 2-18:1)  (cytoplasm)
   Genes: INP52

1495. PI 4,5-P2 phosphatase (1-18:1, 2-18:1), cytoplasm (No3)
   2.5253e-05 prot_Q12271 + pmet_r_3207 -> phosphate + 1-phosphatidyl-1D-myo-inositol 4-phosphate (1-18:1, 2-18:1)  (cytoplasm)
   Genes: INP53

1496. ergosteryl ester hydrolase (16:1), lipid particle (arm)
   ergosteryl palmitoleate + H2O -> pmet_r_3252  (lipid particle)
   Genes: TGL1 or YEH1

1497. ergosteryl ester hydrolase (18:1), lipid particle (arm)
   H2O + ergosteryl oleate -> pmet_r_3253  (lipid particle)
   Genes: TGL1 or YEH1

1498. TAG lipase (1-16:0, 2-16:1, 3-16:0), lipid particle (arm)
   triglyceride (1-16:0, 2-16:1, 3-16:0) + H2O -> pmet_r_3264  (lipid particle)
   Genes: LDH1 or TGL4 or TGL3 or TGL5 or ATG15

1499. TAG lipase (1-16:0, 2-16:1, 3-16:1), lipid particle (arm)
   triglyceride (1-16:0, 2-16:1, 3-16:1) + H2O -> pmet_r_3265  (lipid particle)
   Genes: LDH1 or TGL4 or TGL3 or TGL5

1500. TAG lipase (1-16:0, 2-16:1, 3-18:0), lipid particle (arm)
   triglyceride (1-16:0, 2-16:1, 3-18:0) + H2O -> pmet_r_3266  (lipid particle)
   Genes: LDH1 or TGL4 or TGL3 or TGL5

1501. TAG lipase (1-16:0, 2-16:1, 3-18:1), lipid particle (arm)
   triglyceride (1-16:0, 2-16:1, 3-18:1) + H2O -> pmet_r_3267  (lipid particle)
   Genes: LDH1 or TGL4 or TGL3 or TGL5

1502. TAG lipase (1-16:1, 2-16:1, 3-16:0), lipid particle (arm)
   triglyceride (1-16:1, 2-16:1, 3-16:0) + H2O -> pmet_r_3268  (lipid particle)
   Genes: LDH1 or TGL4 or TGL3 or TGL5

1503. TAG lipase (1-16:1, 2-16:1, 3-16:1), lipid particle (arm)
   triglyceride (1-16:1, 2-16:1, 3-16:1) + H2O -> pmet_r_3269  (lipid particle)
   Genes: LDH1 or TGL4 or TGL3 or TGL5

1504. TAG lipase (1-16:1, 2-16:1, 3-18:0), lipid particle (arm)
   triglyceride (1-16:1, 2-16:1, 3-18:0) + H2O -> pmet_r_3270  (lipid particle)
   Genes: LDH1 or TGL4 or TGL3 or TGL5

1505. TAG lipase (1-16:1, 2-16:1, 3-18:1), lipid particle (arm)
   triglyceride (1-16:1, 2-16:1, 3-18:1) + H2O -> pmet_r_3271  (lipid particle)
   Genes: LDH1 or TGL4 or TGL3 or TGL5

1506. TAG lipase (1-18:0, 2-16:1, 3-16:0), lipid particle (arm)
   triglyceride (1-18:0, 2-16:1, 3-16:0) + H2O -> pmet_r_3272  (lipid particle)
   Genes: LDH1 or TGL4 or TGL3 or TGL5

1507. TAG lipase (1-18:0, 2-16:1, 3-16:1), lipid particle (arm)
   triglyceride (1-18:0, 2-16:1, 3-16:1) + H2O -> pmet_r_3273  (lipid particle)
   Genes: LDH1 or TGL4 or TGL3 or TGL5

1508. TAG lipase (1-18:0, 2-16:1, 3-18:0), lipid particle (arm)
   triglyceride (1-18:0, 2-16:1, 3-18:0) + H2O -> pmet_r_3274  (lipid particle)
   Genes: LDH1 or TGL4 or TGL3 or TGL5

1509. TAG lipase (1-18:0, 2-16:1, 3-18:1), lipid particle (arm)
   triglyceride (1-18:0, 2-16:1, 3-18:1) + H2O -> pmet_r_3275  (lipid particle)
   Genes: LDH1 or TGL4 or TGL3 or TGL5

1510. TAG lipase (1-18:1, 2-16:1, 3-16:0), lipid particle (arm)
   triglyceride (1-18:1, 2-16:1, 3-16:0) + H2O -> pmet_r_3276  (lipid particle)
   Genes: LDH1 or TGL4 or TGL3 or TGL5

1511. TAG lipase (1-18:1, 2-16:1, 3-16:1), lipid particle (arm)
   triglyceride (1-18:1, 2-16:1, 3-16:1) + H2O -> pmet_r_3277  (lipid particle)
   Genes: LDH1 or TGL4 or TGL3 or TGL5

1512. TAG lipase (1-18:1, 2-16:1, 3-18:0), lipid particle (arm)
   triglyceride (1-18:1, 2-16:1, 3-18:0) + H2O -> pmet_r_3278  (lipid particle)
   Genes: LDH1 or TGL4 or TGL3 or TGL5

1513. TAG lipase (1-18:1, 2-16:1, 3-18:1), lipid particle (arm)
   triglyceride (1-18:1, 2-16:1, 3-18:1) + H2O -> pmet_r_3279  (lipid particle)
   Genes: LDH1 or TGL4 or TGL3 or TGL5

1514. TAG lipase (1-16:0, 2-18:1, 3-16:0), lipid particle (arm)
   triglyceride (1-16:0, 2-18:1, 3-16:0) + H2O -> pmet_r_3280  (lipid particle)
   Genes: LDH1 or TGL4 or TGL3 or TGL5

1515. TAG lipase (1-16:0, 2-18:1, 3-16:1), lipid particle (arm)
   triglyceride (1-16:0, 2-18:1, 3-16:1) + H2O -> pmet_r_3281  (lipid particle)
   Genes: LDH1 or TGL4 or TGL3 or TGL5

1516. TAG lipase (1-16:0, 2-18:1, 3-18:0), lipid particle (arm)
   triglyceride (1-16:0, 2-18:1, 3-18:0) + H2O -> pmet_r_3282  (lipid particle)
   Genes: LDH1 or TGL4 or TGL3 or TGL5

1517. TAG lipase (1-16:0, 2-18:1, 3-18:1), lipid particle (arm)
   triglyceride (1-16:0, 2-18:1, 3-18:1) + H2O -> pmet_r_3283  (lipid particle)
   Genes: LDH1 or TGL4 or TGL3 or TGL5

1518. TAG lipase (1-16:1, 2-18:1, 3-16:0), lipid particle (arm)
   triglyceride (1-16:1, 2-18:1, 3-16:0) + H2O -> pmet_r_3284  (lipid particle)
   Genes: LDH1 or TGL4 or TGL3 or TGL5

1519. TAG lipase (1-16:1, 2-18:1, 3-16:1), lipid particle (arm)
   triglyceride (1-16:1, 2-18:1, 3-16:1) + H2O -> pmet_r_3285  (lipid particle)
   Genes: LDH1 or TGL4 or TGL3 or TGL5

1520. TAG lipase (1-16:1, 2-18:1, 3-18:0), lipid particle (arm)
   triglyceride (1-16:1, 2-18:1, 3-18:0) + H2O -> pmet_r_3286  (lipid particle)
   Genes: LDH1 or TGL4 or TGL3 or TGL5

1521. TAG lipase (1-16:1, 2-18:1, 3-18:1), lipid particle (arm)
   triglyceride (1-16:1, 2-18:1, 3-18:1) + H2O -> pmet_r_3287  (lipid particle)
   Genes: LDH1 or TGL4 or TGL3 or TGL5

1522. TAG lipase (1-18:0, 2-18:1, 3-16:0), lipid particle (arm)
   triglyceride (1-18:0, 2-18:1, 3-16:0) + H2O -> pmet_r_3288  (lipid particle)
   Genes: LDH1 or TGL4 or TGL3 or TGL5

1523. TAG lipase (1-18:0, 2-18:1, 3-16:1), lipid particle (arm)
   triglyceride (1-18:0, 2-18:1, 3-16:1) + H2O -> pmet_r_3289  (lipid particle)
   Genes: LDH1 or TGL4 or TGL3 or TGL5

1524. TAG lipase (1-18:0, 2-18:1, 3-18:0), lipid particle (arm)
   triglyceride (1-18:0, 2-18:1, 3-18:0) + H2O -> pmet_r_3290  (lipid particle)
   Genes: LDH1 or TGL4 or TGL3 or TGL5

1525. TAG lipase (1-18:0, 2-18:1, 3-18:1), lipid particle (arm)
   triglyceride (1-18:0, 2-18:1, 3-18:1) + H2O -> pmet_r_3291  (lipid particle)
   Genes: LDH1 or TGL4 or TGL3 or TGL5

1526. TAG lipase (1-18:1, 2-18:1, 3-16:0), lipid particle (arm)
   triglyceride (1-18:1, 2-18:1, 3-16:0) + H2O -> pmet_r_3292  (lipid particle)
   Genes: LDH1 or TGL4 or TGL3 or TGL5

1527. TAG lipase (1-18:1, 2-18:1, 3-16:1), lipid particle (arm)
   triglyceride (1-18:1, 2-18:1, 3-16:1) + H2O -> pmet_r_3293  (lipid particle)
   Genes: LDH1 or TGL4 or TGL3 or TGL5

1528. TAG lipase (1-18:1, 2-18:1, 3-18:0), lipid particle (arm)
   triglyceride (1-18:1, 2-18:1, 3-18:0) + H2O -> pmet_r_3294  (lipid particle)
   Genes: LDH1 or TGL4 or TGL3 or TGL5

1529. TAG lipase (1-18:1, 2-18:1, 3-18:1), lipid particle (arm)
   triglyceride (1-18:1, 2-18:1, 3-18:1) + H2O -> pmet_r_3295  (lipid particle)
   Genes: LDH1 or TGL4 or TGL3 or TGL5

1530. DAG lipase (1-16:1, 2-16:1), lipid particle (arm)
   diglyceride (1-16:1, 2-16:1) + H2O -> pmet_r_3297  (lipid particle)
   Genes: ATG15 or TGL3

1531. iron (II) transport (arm)
   iron(2+) -> pmet_r_1178  (extracellular)
   Genes: FET4 or FET3

1532. phosphatidyl-L-serine (1-16:0, 2-16:1) transport, ER membrane-Golgi membrane (arm)
   phosphatidyl-L-serine (1-16:0, 2-16:1) -> pmet_r_3813  (endoplasmic reticulum membrane)
   Genes: NEO1 or DNF3

1533. phosphatidyl-L-serine (1-16:1, 2-16:1) transport, ER membrane-Golgi membrane (arm)
   phosphatidyl-L-serine (1-16:1, 2-16:1) -> pmet_r_3814  (endoplasmic reticulum membrane)
   Genes: NEO1 or DNF3

1534. phosphatidyl-L-serine (1-18:0, 2-16:1) transport, ER membrane-Golgi membrane (arm)
   phosphatidyl-L-serine (1-18:0, 2-16:1) -> pmet_r_3815  (endoplasmic reticulum membrane)
   Genes: NEO1 or DNF3

1535. phosphatidyl-L-serine (1-18:1, 2-16:1) transport, ER membrane-Golgi membrane (arm)
   phosphatidyl-L-serine (1-18:1, 2-16:1) -> pmet_r_3816  (endoplasmic reticulum membrane)
   Genes: NEO1 or DNF3

1536. phosphatidyl-L-serine (1-16:0, 2-18:1) transport, ER membrane-Golgi membrane (arm)
   phosphatidyl-L-serine (1-16:0, 2-18:1) -> pmet_r_3817  (endoplasmic reticulum membrane)
   Genes: NEO1 or DNF3

1537. phosphatidyl-L-serine (1-16:1, 2-18:1) transport, ER membrane-Golgi membrane (arm)
   phosphatidyl-L-serine (1-16:1, 2-18:1) -> pmet_r_3818  (endoplasmic reticulum membrane)
   Genes: NEO1 or DNF3

1538. phosphatidyl-L-serine (1-18:0, 2-18:1) transport, ER membrane-Golgi membrane (arm)
   phosphatidyl-L-serine (1-18:0, 2-18:1) -> pmet_r_3819  (endoplasmic reticulum membrane)
   Genes: NEO1 or DNF3

1539. phosphatidyl-L-serine (1-18:1, 2-18:1) transport, ER membrane-Golgi membrane (arm)
   phosphatidyl-L-serine (1-18:1, 2-18:1) -> pmet_r_3820  (endoplasmic reticulum membrane)
   Genes: NEO1 or DNF3

1540. Cytochrome c apocytochrome-c-lyase (arm)
   Cytochrome c -> pmet_r_4152  (mitochondrion)
   Genes: CYC3 or CYT2

1541. Methionine aminopeptidase 2 (MAP 2) (MetAP 2) (EC 3.4.11.18) (Peptidase M) (arm)
   H2O + Met-Ala -> pmet_r_4156  (vacuole)
   Genes: MAP2 or MAP1

1542. S-Adenosyl-L-methionine:histone-L-lysine N6-methyltransferase (arm)
   S-adenosyl-L-methionine + L-lysine-[histone] -> pmet_r_4193  (nucleus)
   Genes: SET1 or DOT1 or SET2

1543. NADH:ferricytochrome-b5 oxidoreductase (arm)
   NADH + 2 Ferricytochrome b5 -> pmet_r_4196  (endoplasmic reticulum)
   Genes: CBR1 or PGA3

1544. NADH-cytochrome b5 reductase 1 (EC 1.6.2.2) (Microsomal cytochrome b reductase) (P35) (arm)
   NADH + 2 Ferricytochrome b5 -> pmet_r_4197  (mitochondrion)
   Genes: CBR1 or MCR1 or PGA3

1545. Sodium transport ATPase 5 (EC 3.6.3.7) (arm)
   ATP + H2O + sodium -> pmet_r_4224  (cytoplasm)
   Genes: ENA5 or ENA2 or ENA1

1546. Endoplasmic reticulum mannosyl-oligosaccharide 1,2-alpha-mannosidase (EC 3.2.1.113) (ER alpha-1,2-mannosidase) (Man(9)-alpha-mannosidase) (arm)
   4 H2O + G00011 -> pmet_r_4271  (endoplasmic reticulum)
   Genes: MNS1 or MNL2

1547. alpha 1,2-mannosyloligosaccharide alpha-D-mannohydrolase (arm)
   H2O + G00011 -> pmet_r_4272  (endoplasmic reticulum)
   Genes: MNS1 or MNL2

1548. acyl-CoA:sn-glycerol-3-phosphate 1-O-acyltransferase (arm)
   Acyl-CoA + 1-acyl-sn-glycerol 3-phosphate -> pmet_r_4277  (endoplasmic reticulum)
   Genes: ICT1 or LOA1

1549. thiosulfate:cyanide sulfurtranserase (arm)
   hydrogen cyanide + thiosulfate -> pmet_r_4326  (mitochondrion)
   Genes: TUM1 or RDL1 or RDL2

1550. Triphosphate phosphohydrolase (arm)
   H2O + triphosphate -> pmet_r_4403  (cytoplasm)
   Genes: PPX1 or PPN1

1551. Triphosphate phosphohydrolase (No1)
   8.0283e-05 prot_P38698 + pmet_r_4403 -> diphosphate + phosphate  (cytoplasm)
   Genes: PPX1

1552. Triphosphate phosphohydrolase (No2)
   2.1204e-06 prot_Q04119 + pmet_r_4403 -> diphosphate + phosphate  (cytoplasm)
   Genes: PPN1

1553. glycerol-1-phosphate phosphohydrolase (arm)
   H2O + glycerol 1-phosphate -> pmet_r_4435  (cytoplasm)
   Genes: GPP1 or GPP2

1554. glycerol-1-phosphate phosphohydrolase (No1)
   2.489e-05 prot_P41277 + pmet_r_4435 -> glycerol + phosphate  (cytoplasm)
   Genes: GPP1

1555. glycerol-1-phosphate phosphohydrolase (No2)
   2.489e-05 prot_P40106 + pmet_r_4435 -> glycerol + phosphate  (cytoplasm)
   Genes: GPP2

1556. acyl-CoA:sterol acyltransferase (oleoyl-CoA:ergosterol), ER membrane (reversible) (arm)
   CoA + ergosteryl oleate -> pmet_r_0127_REV  (endoplasmic reticulum membrane)
   Genes: ARE1 or ARE2

1557. acyl-CoA:sterol acyltransferase (palmitoleoyl-CoA:ergosterol), ER membrane (reversible) (arm)
   CoA + ergosteryl palmitoleate -> pmet_r_0132_REV  (endoplasmic reticulum membrane)
   Genes: ARE1 or ARE2

1558. cis-prenyltransferase step 14 (reversible) (arm)
   diphosphate + heptadecaprenyl diphosphate -> pmet_r_0294_REV  (lipid particle)
   Genes: RER2 or SRT1

1559. cis-prenyltransferase step 15 (reversible) (arm)
   diphosphate + octadecaprenyl diphosphate -> pmet_r_0295_REV  (lipid particle)
   Genes: RER2 or SRT1

1560. GPI-anchor assembly, step 9 (reversible) (arm)
   6-[6-(2-aminoethylphosphoryl)-alpha-mannosyl-(1->6)-2-(2-aminoethylphosphoryl)-alpha-mannosyl-(1->6)-alpha-2-(2-aminoethylphosphoryl)mannosyl-(1->4)-alpha-glucosaminyl]-O-acyl-1-phosphatidyl-1D-myo-inositol + diglyceride backbone -> pmet_r_0523_REV  (endoplasmic reticulum)
   Genes: GPI11 or GPI13

1561. homoacontinate hydratase (reversible) (arm)
   homoisocitrate -> pmet_r_0542_REV  (mitochondrion)
   Genes: ACO2 or LYS4

1562. N-acteylglutamate synthase (reversible) (arm)
   CoA + H+ + N-acetyl-L-glutamate -> pmet_r_0761_REV  (mitochondrion)
   Genes: ARG2 or ARG7

1563. succinate dehydrogenase (ubiquinone-6) (reversible) (arm)
   fumarate + ubiquinol-6 -> pmet_r_1021_REV  (mitochondrion)
   Genes: (SDH4 and SDH9 and SDH3 and SDH2) or (SDH4 and SDH3 and SDH1 and SDH2) or (SHH4 and SDH9 and SDH3 and SDH2)

1564. fatty-acid--CoA ligase (tetradecanoate), ER membrane (reversible) (arm)
   myristoyl-CoA + AMP + diphosphate -> pmet_r_2195_REV  (endoplasmic reticulum membrane)
   Genes: FAA4 or FAA1

1565. fatty-acid--CoA ligase (hexadecanoate), ER membrane (reversible) (arm)
   palmitoyl-CoA + AMP + diphosphate -> pmet_r_2196_REV  (endoplasmic reticulum membrane)
   Genes: FAA4 or FAA1

1566. fatty-acid--CoA ligase (hexadecenoate), ER membrane (reversible) (arm)
   palmitoleoyl-CoA(4-) + AMP + diphosphate -> pmet_r_2197_REV  (endoplasmic reticulum membrane)
   Genes: FAA4 or FAA1

1567. fatty-acid--CoA ligase (octadecanoate), ER membrane (reversible) (arm)
   stearoyl-CoA + AMP + diphosphate -> pmet_r_2198_REV  (endoplasmic reticulum membrane)
   Genes: FAA4 or FAA1

1568. fatty-acid--CoA ligase (octadecenoate), ER membrane (reversible) (arm)
   oleoyl-CoA + AMP + diphosphate -> pmet_r_2199_REV  (endoplasmic reticulum membrane)
   Genes: FAA4 or FAA1

1569. fatty-acid--CoA ligase (tetradecanoate), lipid particle (reversible) (arm)
   diphosphate + AMP + myristoyl-CoA -> pmet_r_2201_REV  (lipid particle)
   Genes: FAA4 or FAA1

1570. fatty-acid--CoA ligase (hexadecanoate), lipid particle (reversible) (arm)
   diphosphate + AMP + palmitoyl-CoA -> pmet_r_2202_REV  (lipid particle)
   Genes: FAA4 or FAA1

1571. fatty-acid--CoA ligase (hexadecenoate), lipid particle (reversible) (arm)
   diphosphate + AMP + palmitoleoyl-CoA(4-) -> pmet_r_2203_REV  (lipid particle)
   Genes: FAA4 or FAA1

1572. fatty-acid--CoA ligase (octadecanoate), lipid particle (reversible) (arm)
   diphosphate + AMP + stearoyl-CoA -> pmet_r_2204_REV  (lipid particle)
   Genes: FAA4 or FAA1

1573. fatty-acid--CoA ligase (octadecenoate), lipid particle (reversible) (arm)
   diphosphate + AMP + oleoyl-CoA -> pmet_r_2205_REV  (lipid particle)
   Genes: FAA4 or FAA1

1574. glutathione transport (reversible) (arm)
   glutathione -> pmet_r_1168_REV  (vacuole)
   Genes: YCF1 or BPT1

1575. phosphatidyl-L-serine (1-16:0, 2-16:1) transport, ER membrane-Golgi membrane (reversible) (arm)
   phosphatidyl-L-serine (1-16:0, 2-16:1) -> pmet_r_3813_REV  (Golgi membrane)
   Genes: NEO1 or DNF3

1576. phosphatidyl-L-serine (1-16:1, 2-16:1) transport, ER membrane-Golgi membrane (reversible) (arm)
   phosphatidyl-L-serine (1-16:1, 2-16:1) -> pmet_r_3814_REV  (Golgi membrane)
   Genes: NEO1 or DNF3

1577. phosphatidyl-L-serine (1-18:0, 2-16:1) transport, ER membrane-Golgi membrane (reversible) (arm)
   phosphatidyl-L-serine (1-18:0, 2-16:1) -> pmet_r_3815_REV  (Golgi membrane)
   Genes: NEO1 or DNF3

1578. phosphatidyl-L-serine (1-18:1, 2-16:1) transport, ER membrane-Golgi membrane (reversible) (arm)
   phosphatidyl-L-serine (1-18:1, 2-16:1) -> pmet_r_3816_REV  (Golgi membrane)
   Genes: NEO1 or DNF3

1579. phosphatidyl-L-serine (1-16:0, 2-18:1) transport, ER membrane-Golgi membrane (reversible) (arm)
   phosphatidyl-L-serine (1-16:0, 2-18:1) -> pmet_r_3817_REV  (Golgi membrane)
   Genes: NEO1 or DNF3

1580. phosphatidyl-L-serine (1-16:1, 2-18:1) transport, ER membrane-Golgi membrane (reversible) (arm)
   phosphatidyl-L-serine (1-16:1, 2-18:1) -> pmet_r_3818_REV  (Golgi membrane)
   Genes: NEO1 or DNF3

1581. phosphatidyl-L-serine (1-18:0, 2-18:1) transport, ER membrane-Golgi membrane (reversible) (arm)
   phosphatidyl-L-serine (1-18:0, 2-18:1) -> pmet_r_3819_REV  (Golgi membrane)
   Genes: NEO1 or DNF3

1582. phosphatidyl-L-serine (1-18:1, 2-18:1) transport, ER membrane-Golgi membrane (reversible) (arm)
   phosphatidyl-L-serine (1-18:1, 2-18:1) -> pmet_r_3820_REV  (Golgi membrane)
   Genes: NEO1 or DNF3

1583. Cytochrome c apocytochrome-c-lyase (reversible) (arm)
   ferroheme b + Apocytochrome c -> pmet_r_4152_REV  (mitochondrion)
   Genes: CYC3 or CYT2

1584. S-Adenosyl-L-methionine:histone-L-lysine N6-methyltransferase (reversible) (arm)
   H+ + S-adenosyl-L-homocysteine + N6-methyl-L-lysine-[histone] -> pmet_r_4193_REV  (nucleus)
   Genes: SET1 or DOT1 or SET2

1585. NADH:ferricytochrome-b5 oxidoreductase (reversible) (arm)
   H+ + NAD + 2 Ferrocytochrome b5 -> pmet_r_4196_REV  (endoplasmic reticulum)
   Genes: CBR1 or PGA3

1586. NADH-cytochrome b5 reductase 1 (EC 1.6.2.2) (Microsomal cytochrome b reductase) (P35) (reversible) (arm)
   H+ + NAD + 2 Ferrocytochrome b5 -> pmet_r_4197_REV  (mitochondrion)
   Genes: CBR1 or MCR1 or PGA3

1587. Endoplasmic reticulum mannosyl-oligosaccharide 1,2-alpha-mannosidase (EC 3.2.1.113) (ER alpha-1,2-mannosidase) (Man(9)-alpha-mannosidase) (reversible) (arm)
   G00012 + 4 D-mannose -> pmet_r_4271_REV  (endoplasmic reticulum)
   Genes: MNS1 or MNL2

1588. alpha 1,2-mannosyloligosaccharide alpha-D-mannohydrolase (reversible) (arm)
   G10694 + D-mannose -> pmet_r_4272_REV  (endoplasmic reticulum)
   Genes: MNS1 or MNL2

1589. acyl-CoA:sn-glycerol-3-phosphate 1-O-acyltransferase (reversible) (arm)
   CoA + 1,2-diacyl-sn-glycerol 3-phosphate -> pmet_r_4277_REV  (endoplasmic reticulum)
   Genes: ICT1 or LOA1

1590. thiosulfate:cyanide sulfurtranserase (reversible) (arm)
   H+ + sulphite + thiocyanate -> pmet_r_4326_REV  (mitochondrion)
   Genes: TUM1 or RDL1 or RDL2

1591. Polyphosphate phosphohydrolase (reversible) (arm)
   H+ + 2 phosphate -> pmet_r_4333_REV  (cytoplasm)
   Genes: PPX1 or PPN1

1592. Polyphosphate phosphohydrolase (reversible) (No1)
   1.7921e-07 prot_P38698 + pmet_r_4333_REV -> H2O + polyphosphate  (cytoplasm)
   Genes: PPX1

1593. Polyphosphate phosphohydrolase (arm)
   H2O + polyphosphate -> pmet_r_4333  (cytoplasm)
   Genes: PPX1 or PPN1

1594. Polyphosphate phosphohydrolase (No1)
   pmet_r_4333 + 2.4155e-07 prot_P38698 -> H+ + 2 phosphate  (cytoplasm)
   Genes: PPX1

1595. Polyphosphate phosphohydrolase (No2)
   pmet_r_4333 + 2.4155e-07 prot_Q04119 -> H+ + 2 phosphate  (cytoplasm)
   Genes: PPN1

1596. Polyphosphate phosphohydrolase (reversible) (No2)
   7.2527e-08 prot_Q04119 + pmet_r_4333_REV -> H2O + polyphosphate  (cytoplasm)
   Genes: PPN1

1597. draw_prot_A2P2R3
   29.2718 prot_pool -> prot_A2P2R3  (cytoplasm)
   Genes: YMR084W

1598. draw_prot_O13525
   38.6269 prot_pool -> prot_O13525  (cytoplasm)
   Genes: COQ4

1599. 2-hexaprenyl-6-methoxy-1,4-benzoquinone methyltransferase (No1)
   2-hexaprenyl-6-methoxy-1,4-benzoquinone [mitochondrion] + S-adenosyl-L-methionine [mitochondrion] + 3.9683e-05 prot_O13525 [cytoplasm] + 3.9683e-05 prot_P27680 [cytoplasm] + 3.9683e-05 prot_P27697 [cytoplasm] + 3.9683e-05 prot_P41735 [cytoplasm] + 3.9683e-05 prot_P49017 [cytoplasm] + 3.9683e-05 prot_P53318 [cytoplasm] + 3.9683e-05 prot_Q05779 [cytoplasm] -> 2-hexaprenyl-6-methoxy-3-methyl-1,4-benzoquinone [mitochondrion] + H+ [mitochondrion] + S-adenosyl-L-homocysteine [mitochondrion]
   Genes: COQ4 and COQ8 and COQ6 and COQ9 and COQ5 and COQ3 and CAT5

1600. quinone oxidoreductase (No1)
   2-hexaprenyl-6-methoxy-3-methyl-1,4-benzoquinone [mitochondrion] + H+ [mitochondrion] + NADH [mitochondrion] + oxygen [mitochondrion] + 0.00020425 prot_O13525 [cytoplasm] + 0.00020425 prot_P27680 [cytoplasm] + 0.00020425 prot_P27697 [cytoplasm] + 0.00020425 prot_P41735 [cytoplasm] + 0.00020425 prot_P49017 [cytoplasm] + 0.00020425 prot_P53318 [cytoplasm] + 0.00020425 prot_Q05779 [cytoplasm] -> 2-hexaprenyl-5-hydroxy-6-methoxy-3-methyl-1,4-benzoquinone [mitochondrion] + H2O [mitochondrion] + NAD [mitochondrion]
   Genes: COQ4 and COQ8 and COQ6 and COQ9 and COQ5 and COQ3 and CAT5

1601. hexaprenyldihydroxybenzoate methyltransferase (No1)
   2-hexaprenyl-5-hydroxy-6-methoxy-3-methyl-1,4-benzoquinone [mitochondrion] + H+ [mitochondrion] + S-adenosyl-L-methionine [mitochondrion] + 3.9683e-05 prot_O13525 [cytoplasm] + 3.9683e-05 prot_P27680 [cytoplasm] + 3.9683e-05 prot_P27697 [cytoplasm] + 3.9683e-05 prot_P41735 [cytoplasm] + 3.9683e-05 prot_P49017 [cytoplasm] + 3.9683e-05 prot_P53318 [cytoplasm] + 3.9683e-05 prot_Q05779 [cytoplasm] -> S-adenosyl-L-homocysteine [mitochondrion] + ubiquinol-6 [mitochondrion]
   Genes: COQ4 and COQ8 and COQ6 and COQ9 and COQ5 and COQ3 and CAT5

1602. 2-hexaprenyl-6-methoxyphenol monooxygenase (No1)
   2-hexaprenyl-6-methoxyphenol [mitochondrion] + oxygen [mitochondrion] + 2.8144e-07 prot_O13525 [cytoplasm] + 2.8144e-07 prot_P27680 [cytoplasm] + 2.8144e-07 prot_P27697 [cytoplasm] + 2.8144e-07 prot_P41735 [cytoplasm] + 2.8144e-07 prot_P49017 [cytoplasm] + 2.8144e-07 prot_P53318 [cytoplasm] + 2.8144e-07 prot_Q05779 [cytoplasm] -> 2-hexaprenyl-6-methoxy-1,4-benzoquinone [mitochondrion] + H2O [mitochondrion]
   Genes: COQ4 and COQ8 and COQ6 and COQ9 and COQ5 and COQ3 and CAT5

1603. S-adenosyl-L-methionine:3-hexaprenyl-4,5-dihydroxylate O-methyltransferase (No1)
   3-hexaprenyl-4,5-dihydroxybenzoic acid [mitochondrion] + S-adenosyl-L-methionine [mitochondrion] + 3.9683e-05 prot_O13525 [cytoplasm] + 3.9683e-05 prot_P27680 [cytoplasm] + 3.9683e-05 prot_P27697 [cytoplasm] + 3.9683e-05 prot_P41735 [cytoplasm] + 3.9683e-05 prot_P49017 [cytoplasm] + 3.9683e-05 prot_P53318 [cytoplasm] + 3.9683e-05 prot_Q05779 [cytoplasm] -> 3-hexaprenyl-4-hydroxy-5-methoxybenzoic acid [mitochondrion] + H+ [mitochondrion] + S-adenosyl-L-homocysteine [mitochondrion]
   Genes: COQ4 and COQ8 and COQ6 and COQ9 and COQ5 and COQ3 and CAT5

1604. draw_prot_P00044
   12.1818 prot_pool -> prot_P00044  (cytoplasm)
   Genes: CYC1

1605. draw_prot_P00045
   12.5321 prot_pool -> prot_P00045  (cytoplasm)
   Genes: CYC7

1606. draw_prot_P00127
   17.2568 prot_pool -> prot_P00127  (cytoplasm)
   Genes: QCR6

1607. ubiquinol:ferricytochrome c reductase (No1)
   2 ferricytochrome c [mitochondrion] + 1.266 H+ [mitochondrion] + ubiquinol-6 [mitochondrion] + 2.5253e-06 prot_P00127 [cytoplasm] + 2.5253e-06 prot_P00128 [cytoplasm] + 2.5253e-06 prot_P00163 [cytoplasm] + 2.5253e-06 prot_P07143 [cytoplasm] + 2.5253e-06 prot_P07256 [cytoplasm] + 2.5253e-06 prot_P07257 [cytoplasm] + 2.5253e-06 prot_P08067 [cytoplasm] + 2.5253e-06 prot_P08525 [cytoplasm] + 2.5253e-06 prot_P22289 [cytoplasm] + 2.5253e-06 prot_P37299 [cytoplasm] -> 2 ferrocytochrome c [mitochondrion] + 2.532 H+ [cytoplasm] + ubiquinone-6 [mitochondrion]
   Genes: COB and COR1 and QCR7 and RIP1 and CYC7 and QCR6 and QCR9 and QCR10 and QCR8 and CYT1 and QCR2

1608. ferrocytochrome-c:hydrogen-peroxide oxidoreductase (arm)
   2 ferrocytochrome c + hydrogen peroxide -> pmet_r_0437  (mitochondrion)
   Genes: (CYC7 and CCP1) or (CYC1 and CCP1)

1609. ferrocytochrome-c:oxygen oxidoreductase (arm)
   ferrocytochrome c + 1.266 H+ + 0.25 oxygen -> pmet_r_0438  (mitochondrion)
   Genes: (COX1 and COX2 and COX3 and COX9 and CYC7 and COX4 and COX13 and COX6 and COX5B and COX12 and COX8 and COX7) or (COX1 and COX2 and COX3 and COX9 and CYC7 and COX4 and COX13 and COX6 and COX12 and COX8 and COX7 and COX5A) or (COX1 and COX2 and COX3 and COX9 and COX4 and COX13 and COX6 and COX5B and CYC1 and COX12 and COX8 and COX7) or (COX1 and COX2 and COX3 and COX9 and COX4 and COX13 and COX6 and CYC1 and COX12 and COX8 and COX7 and COX5A) or (COX1 and COX2 and COX3 and COX9 and COX23 and COX20 and COX18 and COX16 and COX11 and COX19)

1610. ferrocytochrome-c:oxygen oxidoreductase (No1)
   pmet_r_0438 [mitochondrion] + 4.0054e-07 prot_P00401 [cytoplasm] + 4.0054e-07 prot_P00410 [cytoplasm] + 4.0054e-07 prot_P00420 [cytoplasm] + 4.0054e-07 prot_P00425 [cytoplasm] + 4.0054e-07 prot_P00427 [cytoplasm] + 4.0054e-07 prot_P04037 [cytoplasm] + 8.0109e-07 prot_P04039 [cytoplasm] + 4.0054e-07 prot_P07255 [cytoplasm] + 4.0054e-07 prot_P10174 [cytoplasm] + 4.0054e-07 prot_P32799 [cytoplasm] + 4.0054e-07 prot_Q01519 [cytoplasm] -> ferricytochrome c [mitochondrion] + 0.633 H+ [cytoplasm] + 0.5 H2O [mitochondrion]
   Genes: COX1 and COX2 and COX3 and COX9 and CYC7 and COX4 and COX13 and COX6 and COX5B and COX12 and COX8 and COX7

1611. (R)-lactate:ferricytochrome-c 2-oxidoreductase (arm)
   (R)-lactate + 2 ferricytochrome c -> pmet_r_0002  (mitochondrion)
   Genes: (DLD2 and CYC7) or (DLD2 and CYC1)